KBase model GCF_000590925.1: Lipopolysaccharide Biosynthesis / Recycling
Organism: Roseicyclus elongatus DSM 19469
10 reactions.
The model file names no subsystems; reactions are grouped by the subsystem or pathway that their identifiers have in BiGG, VMH, KEGG or MetaCyc, so a group may be only a fragment of its pathway.

- ATP + heptosyl-heptosyl-kdo2-lipidA => ADP + 4 H+ + phospho-heptosyl-heptosyl-kdo2-lipidA in the cytosol. LPS heptose kinase I (LPS core synthesis), no gene assigned.
- ADP-L-glycero-D-manno-heptose + phospho-heptosyl-heptosyl-kdo2-lipidA => ADP + heptosyl-phospho-heptosyl-heptosyl-kdo2-lipidA in the cytosol. heptosyltransferase III (LPS core synthesis), no gene assigned.
- ATP + heptosyl-phospho-heptosyl-heptosyl-kdo2-lipidA => ADP + H+ + phospho-heptosyl-phospho-heptosyl-heptosyl-kdo2-lipidA in the cytosol. LPS heptose kinase II (LPS core synthesis), no gene assigned.
- CMP-KDO + phospho-heptosyl-phospho-heptosyl-heptosyl-kdo2-lipidA => CMP + H+ + kdo-phospho-heptosyl-phospho-heptosyl-heptosyl-kdo2-lipidA in the cytosol. 3-deoxy-D-manno-octulosonic acid transferase III (LPS core biosynthesis), no gene assigned.
- 4 H+ + dTDP-rhamnose + kdo-phospho-heptosyl-phospho-heptosyl-heptosyl-kdo2-lipidA => dTDP + inner core oligosaccharide lipid A in the cytosol. rhamnosyltransferase I (LPS core biosynthesis), no gene assigned.
- UDP-glucose + inner core oligosaccharide lipid A => UDP + 4 H+ + glucosyl-inner core oligosaccharide lipid A in the cytosol. glucosyltransferase I (LPS core synthesis), no gene assigned.
- UDP-glucose + glucosyl-inner core oligosaccharide lipid A => UDP + galactosyl-glucosyl-inner core oligosaccharide lipid A in the cytosol. galactosyltransferase I (LPS core synthesis), no gene assigned.
- UDP-glucose + galactosyl-glucosyl-inner core oligosaccharide lipid A => UDP + glucosyl-galactosyl-glucosyl-inner core oligosaccharide lipid A in the cytosol. glucosyltransferase II (LPS core synthesis), no gene assigned.
- UDP-glucose + glucosyl-galactosyl-glucosyl-inner core oligosaccharide lipid A => UDP + glucosyl-glucosyl-galactosyl-glucosyl-inner core oligosaccharide lipid A in the cytosol. glucosyltransferase III (LPS core synthesis), no gene assigned.
- ADP-L-glycero-D-manno-heptose + glucosyl-glucosyl-galactosyl-glucosyl-inner core oligosaccharide lipid A => ADP + core oligosaccharide lipid A in the cytosol. heptosyltransferase IV (LPS core synthesis), no gene assigned.